Cardiolipin Biosynthesis CL(i-12:0/i-20:0/i-15:0/i-24:0) (SMP0053825, PW054733)

Organism: Homo sapiens
Category: Disease

Summary:
Cardiolipin (CL) is an important component of the inner mitochondrial membrane where it constitutes about 20% of the total lipid composition. It is essential for the optimal function of numerous enzymes that are involved in mitochondrial energy metabolism. (Wikipedia) Cardiolipin biosynthesis occurs mainly in the mitochondria, but there also exists an alternative synthesis route for CDP-diacylglycerol that takes place in the endoplasmic reticulum. This second route may supplement this pathway. All membrane-localized enzymes are coloured dark green in the image. First, dihydroxyacetone phosphate (or glycerone phosphate) from glycolysis is used by the cytosolic enzyme glycerol-3-phosphate dehydrogenase [NAD(+)] to synthesize sn-glycerol 3-phosphate. Second, the mitochondrial outer membrane enzyme glycerol-3-phosphate acyltransferase esterifies an acyl-group to the sn-1 position of sn-glycerol 3-phosphate to form 1-acyl-sn-glycerol 3-phosphate (lysophosphatidic acid or LPA). Third, the enzyme 1-acyl-sn-glycerol-3-phosphate acyltransferase converts LPA into phosphatidic acid (PA or 1,2-diacyl-sn-glycerol 3-phosphate) by esterifying an acyl-group to the sn-2 position of the glycerol backbone. PA is then transferred to the inner mitochondrial membrane to continue cardiolipin synthesis. Fourth, magnesium-dependent phosphatidate cytidylyltransferase catalyzes the conversion of PA into CDP-diacylglycerol. Fifth, CDP-diacylglycerol--glycerol-3-phosphate 3-phosphatidyltransferase synthesizes phosphatidylglycerophosphate (PGP). Sixth, phosphatidylglycerophosphatase and protein-tyrosine phosphatase dephosphorylates PGP to form phosphatidylglycerol (PG). Last, cardiolipin synthase catalyzes the synthesis of cardiolipin by transferring a phosphatidyl group from a second CDP-diacylglycerol to PG. It requires a divalent metal cation cofactor. Newly synthesized cardiolipins undergo remodeling, a process carried out by the enzyme tafazzin. A mutated tafazzin gene disrupts this post-synthetic remodeling and causes Barth syndrome (BTHS), an X-linked human disease (PMID: 16973164). BTHS patients seem to lack acyl specificity and consequently, many potential cardiolipin species can exist (PMID: 16226238).

Proteins:
Phosphatidate cytidylyltransferase 2 (CDS2, O95674); Cardiolipin synthase (CRLS1, Q9UJA2); CDP-diacylglycerol--glycerol-3-phosphate 3-phosphatidyltransferase, mitochondrial (PGS1, Q32NB8); Glycerol-3-phosphate acyltransferase 1, mitochondrial (GPAM, Q9HCL2); Glycerol-3-phosphate dehydrogenase [NAD(+)], cytoplasmic (GPD1, P21695); Phosphatidylglycerophosphatase and protein-tyrosine phosphatase 1 (PTPMT1, Q8WUK0); 1-acyl-sn-glycerol-3-phosphate acyltransferase epsilon (AGPAT5, Q9NUQ2)

Metabolites:
CDP-DG(i-12:0/i-20:0); CDP-DG(i-15:0/i-24:0); CL(i-12:0/i-20:0/i-15:0/i-24:0); Coenzyme A; Cytidine monophosphate; Cytidine triphosphate; Dihydroxyacetone phosphate; Glycerol 3-phosphate; Hydrogen Ion; Isododecanoyl-CoA; Isoeicosanoyl-CoA; LPA(i-12:0/0:0); NAD; NADH; PA(i-12:0/i-20:0); PG(i-12:0/i-20:0); PGP(i-12:0/i-20:0); Phosphate; Pyrophosphate; Water

Reactions:
1. NADH + Dihydroxyacetone phosphate + Hydrogen Ion => NAD + Glycerol 3-phosphate; enzyme: Glycerol-3-phosphate dehydrogenase [NAD(+)], cytoplasmic (GPD1)
2. Isododecanoyl-CoA + Glycerol 3-phosphate => Coenzyme A + LPA(i-12:0/0:0); enzyme: Glycerol-3-phosphate acyltransferase 1, mitochondrial (GPAM)
3. LPA(i-12:0/0:0) + Isoeicosanoyl-CoA => Coenzyme A + PA(i-12:0/i-20:0); enzyme: 1-acyl-sn-glycerol-3-phosphate acyltransferase epsilon (AGPAT5)
4. Cytidine triphosphate + PA(i-12:0/i-20:0) => CDP-DG(i-12:0/i-20:0) + Pyrophosphate; enzyme: Phosphatidate cytidylyltransferase 2 (CDS2); EC 2.7.7.41
5. CDP-DG(i-12:0/i-20:0) + Glycerol 3-phosphate => Cytidine monophosphate + PGP(i-12:0/i-20:0); enzyme: CDP-diacylglycerol--glycerol-3-phosphate 3-phosphatidyltransferase, mitochondrial (PGS1); EC 2.7.8.5
6. Water + PGP(i-12:0/i-20:0) => Phosphate + PG(i-12:0/i-20:0); enzyme: Phosphatidylglycerophosphatase and protein-tyrosine phosphatase 1 (PTPMT1)
7. CDP-DG(i-15:0/i-24:0) + PG(i-12:0/i-20:0) => Cytidine monophosphate + CL(i-12:0/i-20:0/i-15:0/i-24:0); enzyme: Cardiolipin synthase (CRLS1)

Linked pathways:
Glycolysis via Dihydroxyacetone phosphate

References:
PMID 16678169, PMID 21173190, PMID 22409430, PMID 18238778, PMID 16460752, PMID 24549054, PMID 7772607, PMID 14702039, PMID 17974005